NT5008 (franciscozorrilla/melanie_screen_GEMs): Pentose phosphate pathway
Organism: an organism or community that the file does not name
9 reactions and 7 genes.
The model file names no subsystems; reactions are grouped by the subsystem or pathway that their identifiers have in BiGG, VMH, KEGG or MetaCyc, so a group may be only a fragment of its pathway.

- 2-Dehydro-3-deoxy-D-gluconate 6-phosphate → Glyceraldehyde 3-phosphate + Pyruvate in the cytosol. 2-dehydro-3-deoxy-phosphogluconate aldolase (EC 4.1.2.55), encoded by NZ_AAXG02000053_1_69.
- Alpha-D-Ribose 5-phosphate + D-Xylulose 5-phosphate ⇌ Glyceraldehyde 3-phosphate + Sedoheptulose 7-phosphate in the cytosol. Transketolase (EC 2.2.1.1), encoded by NZ_AAXG02000057_1_5 or (NZ_AAXG02000057_1_4 and NZ_AAXG02000057_1_5).
- D-Erythrose 4-phosphate + D-Xylulose 5-phosphate ⇌ D-Fructose 6-phosphate + Glyceraldehyde 3-phosphate in the cytosol. Transketolase (EC 2.2.1.1), encoded by NZ_AAXG02000057_1_5 or (NZ_AAXG02000057_1_4 and NZ_AAXG02000057_1_5).
- ATP + Sedoheptulose 7-phosphate → ADP + H+ + Sedoheptulose 1,7-bisphosphate in the cytosol. Phosphofructokinase (s7p) (EC 2.7.1.11), encoded by NZ_AAXG02000012_1_107.
- Sedoheptulose 1,7-bisphosphate ⇌ Dihydroxyacetone phosphate + D-Erythrose 4-phosphate in the cytosol. Sedoheptulose 1,7-bisphosphate D-glyceraldehyde-3-phosphate-lyase (EC 4.1.2.13), no gene assigned.
- H2O + Sedoheptulose 1,7-bisphosphate → Phosphate + Sedoheptulose 7-phosphate in the cytosol. Sedoheptulose-bisphosphatase (EC 3.1.3.37), no gene assigned.
- D-Glucose 6-phosphate ⇌ Beta D glucose 6 phosphate in the cytosol. Glucose 6 phosphate isomerase (EC 5.3.1.9), encoded by NZ_AAXG02000057_1_16.
- Alpha-D-Ribose 5-phosphate ⇌ D-Ribulose 5-phosphate in the cytosol. Ribose-5-phosphate isomerase (EC 5.3.1.6), encoded by NZ_AAXG02000019_1_41.
- D-Ribulose 5-phosphate ⇌ D-Xylulose 5-phosphate in the cytosol. Ribulose 5-phosphate 3-epimerase (EC 5.1.3.1), encoded by NZ_AAXG02000001_1_126.

Genes: NZ_AAXG02000053_1_69, NZ_AAXG02000057_1_16, NZ_AAXG02000012_1_107, NZ_AAXG02000001_1_126, NZ_AAXG02000019_1_41, NZ_AAXG02000057_1_5, NZ_AAXG02000057_1_4